Gut microbiome atlas model msp_0427: Reactions with no subsystem (part 3 of 3)
Organism: [Eubacterium] sp. CAG:786 (metagenomic species pangenome msp_0427)
473 reactions.

320. rxn06889, EC 1.1.1.1
   cis-3-Chloro-2-propene-1-ol → 2 H+ + cis-3-Chloroallyl aldehyde  (cytosol)

321. Formyl-L-methionyl peptide amidohydrolase, EC 3.5.1.88
   H2O + Formyl-L-methionyl peptide ⇌ Formate + H+ + Methionyl peptide  (cytosol)

322. N-carbamoyl-L-amino acid amidohydrolase, EC 3.5.1.87
   H2O + H+ + N-Carbamoyl-L-amino acid ⇌ CO2 + NH3 + L-Amino acid  (cytosol)

323. rxn07056, EC 3.5.1.1, 3.5.1.2, 3.5.1.3, 3.5.1.4, 3.5.1.5, 3.5.1.6, 3.5.1.12, 3.5.1.19, 3.5.1.20, 3.5.1.29, 3.5.1.30, 3.5.1.35, 3.5.1.38, 3.5.1.42, 3.5.1.43, 3.5.1.44
   H2O + Amide → NH3 + Carboxylic acid  (cytosol)

324. rxn07059, EC 3.5.3.5, 3.5.3.6, 3.5.3.9, 3.5.3.12, 3.5.3.13
   NH3 + Amide → H2O + H+ + Amidines  (cytosol)

325. (9S,10S)-10-hydroxy-9-(phosphonooxy)octadecanoate phosphohydrolase, EC 3.1.3.76
   H2O + (9S,10S)-10-Hydroxy-9-(phosphonooxy)octadecanoate → Phosphate + H+ + (9S,10S)-9,10-Dihydroxyoctadecanoate  (cytosol)

326. rxn07846, EC 4.6.1.-
   2 GTP ⇌ 2 PPi + cdiGMP  (cytosol)

327. cyclic bis(3->5')diguanylate 3-guanylylhydrolase, EC 3.1.4.52
   H2O + cdiGMP ⇌ 5'-Phosphoguanylyl(3'->5')guanosine  (cytosol)

328. 3-oxoacyl-[acyl-carrier-protein] reductase (n-C4:0), EC 1.1.1.100
   NADPH + H+ + Acetoacetyl-ACP → NADP + (R)-3-Hydroxyacyl-[acyl-carrier protein]  (cytosol)

329. 3-oxoacyl-[acyl-carrier-protein] synthase (n-C12:1), EC 2.3.1.41
   H+ + Malonyl-acyl-carrierprotein- + cis-dec-3-enoyl-[acyl-carrier protein] → CO2 + ACP + 3-oxo-cis-dodec-5-enoyl-[acyl-carrier protein]  (cytosol)

330. 3-oxoacyl-[acyl-carrier-protein] reductase (n-C12:1), EC 1.1.1.100
   NADPH + H+ + 3-oxo-cis-dodec-5-enoyl-[acyl-carrier protein] → NADP + (R)-3-hydroxy-cis-dodec-5-enoyl-[acyl-carrier protein]  (cytosol)

331. 3-oxoacyl-[acyl-carrier-protein] synthase (n-C18:0), EC 2.3.1.41
   H+ + Malonyl-acyl-carrierprotein- + Palmitoyl-ACP → CO2 + ACP + 3-Oxooctadecanoyl-[acyl-carrier protein]  (cytosol)

332. 3-oxoacyl-[acyl-carrier-protein] reductase (n-C18:0), EC 1.1.1.100
   NADPH + H+ + 3-Oxooctadecanoyl-[acyl-carrier protein] → NADP + R-3-Hydroxyoctadecanoyl-acyl-carrierprotein-  (cytosol)

333. Arbutin 6-phosphate glucohydrolase, EC 3.2.1.86
   H2O + Arbutin-6P → D-glucose-6-phosphate + Quinol  (cytosol)

334. diacylglycerol kinase (n-C12:0), EC 2.7.1.107
   ATP + 1,2-Diacyl-sn-glycerol didodecanoyl → ADP + 1,2-didodecanoyl-sn-glycerol 3-phosphate  (cytosol)

335. diacylglycerol kinase (n-C14:0), EC 2.7.1.107
   ATP + 1,2-Diacyl-sn-glycerol ditetradecanoyl → ADP + 1,2-ditetradecanoyl-sn-glycerol 3-phosphate  (cytosol)

336. diacylglycerol kinase (n-C14:1), EC 2.7.1.107
   ATP + 1,2-Diacyl-sn-glycerol ditetradec-7-enoyl → ADP + 1,2-ditetradec-7-enoyl-sn-glycerol 3-phosphate  (cytosol)

337. diacylglycerol kinase (n-C16:0), EC 2.7.1.107
   ATP + 1,2-Diacyl-sn-glycerol dihexadecanoyl → ADP + 1,2-dihexadecanoyl-sn-glycerol 3-phosphate  (cytosol)

338. diacylglycerol kinase (n-C16:1), EC 2.7.1.107
   ATP + 1,2-Diacyl-sn-glycerol dihexadec-9-enoyl → ADP + 1,2-dihexadec-9-enoyl-sn-glycerol 3-phosphate  (cytosol)

339. diacylglycerol kinase (n-C18:0), EC 2.7.1.107
   ATP + 1,2-Diacyl-sn-glycerol dioctadecanoyl → ADP + 1,2-dioctadecanoyl-sn-glycerol 3-phosphate  (cytosol)

340. diacylglycerol kinase (n-C18:1), EC 2.7.1.107
   ATP + 1,2-Diacyl-sn-glycerol dioctadec-11-enoyl → ADP + 1,2-dioctadec-11-enoyl-sn-glycerol 3-phosphate  (cytosol)

341. enoyl-[acyl-carrier-protein] reductase (NADH) (n-C12:1), EC 1.3.1.9
   NADH + H+ + trans-3-cis-5-dodecenoyl-[acyl-carrier protein] → NAD + cis-dodec-5-enoyl-[acyl-carrier protein]  (cytosol)

342. 3-oxoacyl-[acyl-carrier-protein] synthase (n-C14:1), EC 2.3.1.41
   H+ + Malonyl-acyl-carrierprotein- + cis-dodec-5-enoyl-[acyl-carrier protein] → CO2 + ACP + 3-oxo-cis-myristol-7-eoyl-[acyl-carrier protein]  (cytosol)

343. 3-oxoacyl-[acyl-carrier-protein] reductase (n-C14:1), EC 1.1.1.100
   NADPH + H+ + 3-oxo-cis-myristol-7-eoyl-[acyl-carrier protein] → NADP + (R)-3-hydroxy-cis-myristol-7-eoyl-[acyl-carrier protein]  (cytosol)

344. enoyl-[acyl-carrier-protein] reductase (NADPH) (n-C12:1), EC 1.3.1.10
   NADPH + H+ + trans-3-cis-5-dodecenoyl-[acyl-carrier protein] → NADP + cis-dodec-5-enoyl-[acyl-carrier protein]  (cytosol)

345. enoyl-[acyl-carrier-protein] reductase (NADH) (n-C14:1), EC 1.3.1.9
   NADH + H+ + trans-3-cis-7-myristoleoyl-[acyl-carrier protein] → NAD + Tetradecenoyl-ACP  (cytosol)

346. 3-oxoacyl-[acyl-carrier-protein] synthase (n-C16:1), EC 2.3.1.41
   H+ + Malonyl-acyl-carrierprotein- + Tetradecenoyl-ACP → CO2 + ACP + 3-oxo-cis-palm-9-eoyl-[acyl-carrier protein]  (cytosol)

347. 3-oxoacyl-[acyl-carrier-protein] reductase (n-C16:1), EC 1.1.1.100
   NADPH + H+ + 3-oxo-cis-palm-9-eoyl-[acyl-carrier protein] → NADP + (R)-3-hydroxy-cis-palm-9-eoyl-[acyl-carrier protein]  (cytosol)

348. enoyl-[acyl-carrier-protein] reductase (NADPH) (n-C14:1), EC 1.3.1.10
   NADPH + H+ + trans-3-cis-7-myristoleoyl-[acyl-carrier protein] → NADP + Tetradecenoyl-ACP  (cytosol)

349. enoyl-[acyl-carrier-protein] reductase (NADH) (n-C16:1), EC 1.3.1.9
   NADH + H+ + trans-3-cis-9-palmitoleoyl-[acyl-carrier protein] → NAD + Hexadecenoyl-ACP  (cytosol)

350. 3-oxoacyl-[acyl-carrier-protein] synthase (n-C18:1), EC 2.3.1.41
   H+ + Malonyl-acyl-carrierprotein- + Hexadecenoyl-ACP → CO2 + ACP + 3-oxo-cis-vacc-11-enoyl-[acyl-carrier protein]  (cytosol)

351. 3-oxoacyl-[acyl-carrier-protein] reductase (n-C18:1), EC 1.1.1.100
   NADPH + H+ + 3-oxo-cis-vacc-11-enoyl-[acyl-carrier protein] → NADP + (R)-3-hydroxy-cis-vacc-11-enoyl-[acyl-carrier protein]  (cytosol)

352. enoyl-[acyl-carrier-protein] reductase (NADPH) (n-C16:1), EC 1.3.1.10
   NADPH + H+ + trans-3-cis-9-palmitoleoyl-[acyl-carrier protein] → NADP + Hexadecenoyl-ACP  (cytosol)

353. enoyl-[acyl-carrier-protein] reductase (NADH) (n-C18:0), EC 1.3.1.9
   NADH + H+ + trans-octadec-2-enoyl-[acyl-carrier protein] → NAD + Octadecanoyl-ACP  (cytosol)

354. enoyl-[acyl-carrier-protein] reductase (NADPH) (n-C18:0), EC 1.3.1.10
   NADPH + H+ + trans-octadec-2-enoyl-[acyl-carrier protein] → NADP + Octadecanoyl-ACP  (cytosol)

355. enoyl-[acyl-carrier-protein] reductase (NADH) (n-C18:1), EC 1.3.1.9
   NADH + H+ + trans-3-cis-11-vacceoyl-[acyl-carrier protein] → NAD + Octadecenoyl-ACP  (cytosol)

356. enoyl-[acyl-carrier-protein] reductase (NADPH) (n-C18:1), EC 1.3.1.10
   NADPH + H+ + trans-3-cis-11-vacceoyl-[acyl-carrier protein] → NADP + Octadecenoyl-ACP  (cytosol)

357. fatty-acid-CoA ligase (decanoate transport via vectoral Co-A coupling), EC 6.2.1.3
   ATP + CoA + H+ + Decanoate → PPi + AMP + Decanoyl-CoA  (cytosol)

358. fatty-acid-CoA ligase (hexanoate transport via vectoral Co-A coupling), EC 6.2.1.3
   ATP + CoA + H+ + Hexanoate → PPi + AMP + Hexanoyl-CoA  (cytosol)

359. fatty-acid-CoA ligase (octanoate transport via vectoral Co-A coupling), EC 6.2.1.3
   ATP + CoA + H+ + octanoate → PPi + AMP + Octanoyl-CoA  (cytosol)

360. Glycerophosphodiester phosphodiesterase (Glycerophosphoserine), EC 3.1.4.46
   H2O + Glycerophosphoserine → L-Serine + Glycerol-3-phosphate  (cytosol)

361. Lysophospholipase L1 (2-acylglycerophosphoethanolamine, n-C12:0) (periplasm), EC 3.1.1.5
   H2O + 1-Acyl-sn-glycero-3-phosphoethanolamine dodecanoyl → H+ + Glycerophosphoethanolamine + ddca  (cytosol)

362. Lysophospholipase L1 (2-acylglycerophosphoethanolamine, n-C14:0) (periplasm), EC 3.1.1.5
   H2O + 1-Acyl-sn-glycero-3-phosphoethanolamine tetradecanoyl → H+ + Glycerophosphoethanolamine + Myristic acid  (cytosol)

363. Lysophospholipase L1 (2-acylglycerophosphoethanolamine, n-C14:1) (periplasm), EC 3.1.1.5
   H2O + 1-Acyl-sn-glycero-3-phosphoethanolamine tetradec-7-enoyl → H+ + Glycerophosphoethanolamine + tetradecenoate  (cytosol)

364. Lysophospholipase L1 (2-acylglycerophosphoethanolamine, n-C16:0) (periplasm), EC 3.1.1.5
   H2O + 1-Acyl-sn-glycero-3-phosphoethanolamine hexadecanoyl → H+ + Palmitate + Glycerophosphoethanolamine  (cytosol)

365. Lysophospholipase L1 (2-acylglycerophosphoethanolamine, n-C16:1) (periplasm), EC 3.1.1.5
   H2O + 1-Acyl-sn-glycero-3-phosphoethanolamine hexadec-9-enoyl → H+ + Glycerophosphoethanolamine + hexadecenoate  (cytosol)

366. Lysophospholipase L1 (2-acylglycerophosphoethanolamine, n-C18:0) (periplasm), EC 3.1.1.5
   H2O + H+ + L-2-Lysophosphatidylethanolamine → Glycerophosphoethanolamine + ocdca  (cytosol)

367. Lysophospholipase L1 (2-acylglycerophosphoethanolamine, n-C18:1) (periplasm), EC 3.1.1.5
   H2O + L-2-Lysophosphatidylethanolamine → H+ + Glycerophosphoethanolamine + octadecenoate  (cytosol)

368. Lysophospholipase L1 (2-acylglycerophosphoglycerol, n-C12:0) (periplasm), EC 3.1.1.5
   H2O + 1-Acyl-sn-glycero-3-phosphoglycerol dodecanoyl → H+ + ddca + Glycerophosphoglycerol  (cytosol)

369. Glycerophosphodiester phosphodiesterase (Glycerophosphoglycerol), EC 3.1.4.46
   H2O + Glycerophosphoglycerol → Glycerol-3-phosphate + Glycerol  (cytosol)

370. Lysophospholipase L1 (2-acylglycerophosphoglycerol, n-C14:0) (periplasm), EC 3.1.1.5
   H2O + 1-Acyl-sn-glycero-3-phosphoglycerol tetradecanoyl → H+ + Glycerophosphoglycerol + Myristic acid  (cytosol)

371. Lysophospholipase L1 (2-acylglycerophosphoglycerol, n-C14:1) (periplasm), EC 3.1.1.5
   H2O + 1-Acyl-sn-glycero-3-phosphoglycerol tetradec-7-enoyl → H+ + Glycerophosphoglycerol + tetradecenoate  (cytosol)

372. Lysophospholipase L1 (2-acylglycerophosphoglycerol, n-C16:0) (periplasm), EC 3.1.1.5
   H2O + 1-Acyl-sn-glycero-3-phosphoglycerol hexadecanoyl → H+ + Palmitate + Glycerophosphoglycerol  (cytosol)

373. Lysophospholipase L1 (2-acylglycerophosphoglycerol, n-C16:1) (periplasm), EC 3.1.1.5
   H2O + 1-Acyl-sn-glycero-3-phosphoglycerol hexadec-9-enoyl → H+ + Glycerophosphoglycerol + hexadecenoate  (cytosol)

374. Lysophospholipase L1 (2-acylglycerophosphoglycerol, n-C18:0) (periplasm), EC 3.1.1.5
   H2O + 1-Acyl-sn-glycero-3-phosphoglycerol octadecanoyl → H+ + ocdca + Glycerophosphoglycerol  (cytosol)

375. Lysophospholipase L1 (2-acylglycerophosphoglycerol, n-C18:1) (periplasm), EC 3.1.1.5
   H2O + 1-Acyl-sn-glycero-3-phosphoglycerol octadec-11-enoyl → H+ + Glycerophosphoglycerol + octadecenoate  (cytosol)

376. Lysophospholipase L2 (2-acylglycerophosphotidate, n-C12:0), EC 3.1.1.5
   H2O + 2-dodecanoyl-sn-glycerol 3-phosphate → H+ + Glycerol-3-phosphate + ddca  (cytosol)

377. Lysophospholipase L2 (2-acylglycerophosphotidate, n-C14:0), EC 3.1.1.5
   H2O + 2-tetradecanoyl-sn-glycerol 3-phosphate → H+ + Glycerol-3-phosphate + Myristic acid  (cytosol)

378. Lysophospholipase L2 (2-acylglycerophosphotidate, n-C14:1), EC 3.1.1.5
   H2O + 2-tetradec-7-enoyl-sn-glycerol 3-phosphate → H+ + Glycerol-3-phosphate + tetradecenoate  (cytosol)

379. Lysophospholipase L2 (2-acylglycerophosphotidate, n-C16:0), EC 3.1.1.5
   H2O + 2-hexadecanoyl-sn-glycerol 3-phosphate → H+ + Glycerol-3-phosphate + Palmitate  (cytosol)

380. Lysophospholipase L2 (2-acylglycerophosphotidate, n-C16:1), EC 3.1.1.5
   H2O + 2-hexadec-9-enoyl-sn-glycerol 3-phosphate → H+ + Glycerol-3-phosphate + hexadecenoate  (cytosol)

381. Lysophospholipase L2 (2-acylglycerophosphotidate, n-C18:0), EC 3.1.1.5
   H2O + 2-octadecanoyl-sn-glycerol 3-phosphate → H+ + Glycerol-3-phosphate + ocdca  (cytosol)

382. Lysophospholipase L2 (2-acylglycerophosphotidate, n-C18:1), EC 3.1.1.5
   H2O + 2-octadec-11-enoyl-sn-glycerol 3-phosphate → H+ + Glycerol-3-phosphate + octadecenoate  (cytosol)

383. Lysophospholipase L2 (2-acylglycerophosphoethanolamine, n-C12:0), EC 3.1.1.5
   H2O + 2-Acyl-sn-glycero-3-phosphoethanolamine dodecanoyl → H+ + Glycerophosphoethanolamine + ddca  (cytosol)

384. Lysophospholipase L2 (2-acylglycerophosphoethanolamine, n-C14:0), EC 3.1.1.5
   H2O + 2-Acyl-sn-glycero-3-phosphoethanolamine tetradecanoyl → H+ + Glycerophosphoethanolamine + Myristic acid  (cytosol)

385. Lysophospholipase L2 (2-acylglycerophosphoethanolamine, n-C14:1), EC 3.1.1.5
   H2O + 2-Acyl-sn-glycero-3-phosphoethanolamine tetradec-7-enoyl → H+ + Glycerophosphoethanolamine + tetradecenoate  (cytosol)

386. Lysophospholipase L2 (2-acylglycerophosphoethanolamine, n-C16:0), EC 3.1.1.5
   H2O + 2-Acyl-sn-glycero-3-phosphoethanolamine (n-C16:0) → H+ + Palmitate + Glycerophosphoethanolamine  (cytosol)

387. Lysophospholipase L2 (2-acylglycerophosphoethanolamine, n-C16:1), EC 3.1.1.5
   H2O + 2-Acyl-sn-glycero-3-phosphoethanolamine hexadec-9-enoyl → H+ + Glycerophosphoethanolamine + hexadecenoate  (cytosol)

388. Lysophospholipase L2 (2-acylglycerophosphoethanolamine, n-C18:0), EC 3.1.1.5
   H2O + 2-Acyl-sn-glycero-3-phosphoethanolamine (n-C18:0) → H+ + Glycerophosphoethanolamine + ocdca  (cytosol)

389. Lysophospholipase L2 (2-acylglycerophosphoethanolamine, n-C18:1), EC 3.1.1.5
   H2O + 2-Acyl-sn-glycero-3-phosphoethanolamine octadec-11-enoyl → H+ + Glycerophosphoethanolamine + octadecenoate  (cytosol)

390. Lysophospholipase L2 (2-acylglycerophosphoglycerol, n-C12:0), EC 3.1.1.5
   H2O + 2-Acyl-sn-glycero-3-phosphoglycerol dodecanoyl → H+ + ddca + Glycerophosphoglycerol  (cytosol)

391. Lysophospholipase L2 (2-acylglycerophosphoglycerol, n-C14:0), EC 3.1.1.5
   H2O + 2-Acyl-sn-glycero-3-phosphoglycerol tetradecanoyl → H+ + Glycerophosphoglycerol + Myristic acid  (cytosol)

392. Lysophospholipase L2 (2-acylglycerophosphoglycerol, n-C14:1), EC 3.1.1.5
   H2O + 2-Acyl-sn-glycero-3-phosphoglycerol tetradec-7-enoyl → H+ + Glycerophosphoglycerol + tetradecenoate  (cytosol)

393. Lysophospholipase L2 (2-acylglycerophosphoglycerol, n-C16:0), EC 3.1.1.5
   H2O + 2-Acyl-sn-glycero-3-phosphoglycerol hexadecanoyl → H+ + Palmitate + Glycerophosphoglycerol  (cytosol)

394. Lysophospholipase L2 (2-acylglycerophosphoglycerol, n-C16:1), EC 3.1.1.5
   H2O + 2-Acyl-sn-glycero-3-phosphoglycerol hexadec-9-enoyl → H+ + Glycerophosphoglycerol + hexadecenoate  (cytosol)

395. Lysophospholipase L2 (2-acylglycerophosphoglycerol, n-C18:0), EC 3.1.1.5
   H2O + 2-Acyl-sn-glycero-3-phosphoglycerol octadecanoyl → H+ + ocdca + Glycerophosphoglycerol  (cytosol)

396. Lysophospholipase L2 (2-acylglycerophosphoglycerol, n-C18:1), EC 3.1.1.5
   H2O + 2-Acyl-sn-glycero-3-phosphoglycerol octadec-11-enoyl → H+ + Glycerophosphoglycerol + octadecenoate  (cytosol)

397. Lysyl-tRNA synthetase, EC 6.1.1.6
   ATP + L-Lysine + H+ + tRNA(Lys) → PPi + AMP + L-Lysine-tRNA (Lys)  (cytosol)

398. murein L,D-carboxypeptidase (murein5px4p) (periplasm), EC 3.4.17.13
   H2O + two disacharide linked murein units, pentapeptide crosslinked tetrapeptide (A2pm->D-ala) (middle of chain) ⇌ Ala-Ala + two disacharide linked murein units, tripeptide crosslinked tetrapeptide (A2pm->D-ala) (middle of chain)  (cytosol)

399. murein L,D-carboxypeptidase (murein5p5p) (periplasm), EC 3.4.17.13
   H2O + two linked disacharide pentapeptide murein units (uncrosslinked, middle of chain) ⇌ Ala-Ala + two linked disacharide pentapeptide and tripeptide murein units (uncrosslinked, middle of chain)  (cytosol)

400. 5'-nucleotidase (dIMP), EC 3.1.3.5
   H2O + dIMP → Phosphate + H+ + Deoxyinosine  (cytosol)

401. Nucleoside triphosphate tripolyhydrolase, EC 3.1.5.1
   H2O + GTP → H+ + Guanosine + Triphosphate  (cytosol)

402. polyphosphate kinase, EC 2.7.4.1
   ATP + Phosphate + H+ ⇌ ADP + PPi  (cytosol)

403. Phosphatidylserine decarboxylase (n-C12:0), EC 4.1.1.65
   2 H+ + phosphatidylserine didodecanoyl ⇌ CO2 + phosphatidylethanolamine didodecanoyl  (cytosol)

404. Phosphatidylserine decarboxylase (n-C14:0), EC 4.1.1.65
   2 H+ + phosphatidylserine ditetradecanoyl ⇌ CO2 + phosphatidylethanolamine ditetradecanoyl  (cytosol)

405. Phosphatidylserine decarboxylase (n-C14:1), EC 4.1.1.65
   2 H+ + phosphatidylserine ditetradec-7-enoyl ⇌ CO2 + phosphatidylethanolamine ditetradec-7-enoyl  (cytosol)

406. Phosphatidylserine decarboxylase (n-C16:0), EC 4.1.1.65
   2 H+ + phosphatidylserine dihexadecanoyl ⇌ CO2 + phosphatidylethanolamine dihexadecanoyl  (cytosol)

407. Phosphatidylserine decarboxylase (n-C16:1), EC 4.1.1.65
   2 H+ + phosphatidylserine dihexadec-9-enoyl ⇌ CO2 + phosphatidylethanolamine dihexadec-9enoyl  (cytosol)

408. Phosphatidylserine decarboxylase (n-C18:0), EC 4.1.1.65
   2 H+ + phosphatidylserine dioctadecanoyl ⇌ CO2 + phosphatidylethanolamine dioctadecanoyl  (cytosol)

409. Phosphatidylserine decarboxylase (n-C18:1), EC 4.1.1.65
   2 H+ + phosphatidylserine dioctadec-11-enoyl ⇌ CO2 + phosphatidylethanolamine dioctadec-11-enoyl  (cytosol)

410. UDP-N-acetyl-D-glucosamine pyrophosphohydrolase (periplasm), EC 3.6.1.45
   H2O + UDP-N-acetylglucosamine → UMP + N-Acetyl-D-glucosamine1-phosphate  (cytosol)

411. N-acetyl-D-glucosamine 1-phosphatase (periplasm), EC 3.1.3.10
   H2O + N-Acetyl-D-glucosamine1-phosphate → Phosphate + H+ + N-Acetyl-D-glucosamine  (cytosol)

412. UDPgalactose pyrophosphohydrolase, EC 3.6.1.45
   H2O + UDP-galactose → UMP + D-Galactose 1-phosphate  (cytosol)

413. D-galactose 1-phosphatase, EC 3.1.3.10
   H2O + D-Galactose 1-phosphate → Phosphate + H+ + Galactose  (cytosol)

414. UDP-D-glucuronate pyrophosphohydrolase (periplasm), EC 3.6.1.45
   H2O + UDPglucuronate → UMP + D-Glucuronate 1-phosphate  (cytosol)

415. L-sorbitol dehydrogenase (L-sorbose-producing), EC 1.1.1.14
   NADH + H+ + L-Sorbose → NAD + D-Gulitol  (cytosol)

416. 1,4-alpha-glucan branching enzyme, EC 2.4.1.18
   Amylose ⇌ Glycogen  (cytosol)

417. cpd00155 phosphorylase, EC 2.4.1.1
   Phosphate + H+ + Glycogen ⇌ Glucose-1-phosphate + glycogen(n-1)  (cytosol)

418. glycogen phosphorylase, EC 2.4.1.1
   Phosphate + H+ + branching glycogen ⇌ Glucose-1-phosphate + glycogen(n-1)branch  (cytosol)

419. glycogen synthase (ADPGlc), EC 2.4.1.21
   ADPglucose + glycogen(n-1) ⇌ ADP + Glycogen  (cytosol)

420. 1,4-alpha-glucan branching enzyme (glycogen -> bglycogen), EC 2.4.1.18
   Glycogen ⇌ branching glycogen  (cytosol)

421. glutamate-5-semialdehyde dehydrogenase, EC 1.2.1.41
   NADH + L-Glutamyl 5-phosphate ⇌ NAD + Phosphate + L-Glutamate5-semialdehyde  (cytosol)

422. fatty-acid--CoA ligase (n-C26:0), peroxisomal, EC 6.2.1.3
   ATP + CoA + H+ + hexacosanoate → PPi + AMP + Hexacosanoyl-CoA  (cytosol)

423. fatty-acid--CoA ligase (n-C24:0), peroxisomal, EC 6.2.1.3
   ATP + CoA + H+ + tetracosanoate → PPi + AMP + Lignoceroyl-CoA  (cytosol)

424. fatty-acid--CoA ligase (octadecynoate), EC 6.2.1.3
   ATP + CoA + H+ + octadecynoate → PPi + AMP + Octadecynoyl-CoA  (cytosol)

425. 4-amino-5-hydroxymethyl-2-methylpyrimidine synthetase
   AIR → Phosphate + Glycolaldehyde + Toxopyrimidine  (cytosol)

426. cytosine 5-methyltransferase, EC 2.1.1.37
   S-Adenosyl-L-methionine + Cytosine → S-Adenosyl-homocysteine + H+ + 5-Methylcytosine  (cytosol)

427. dihydroxy-acid dehydratase (2,3-dihydroxy-3-methylpentanoate), EC 4.2.1.9
   2,3-Dihydroxy-3-methylvalerate → H2O + (R)-2-Oxo-3-methylpentanoate  (cytosol)

428. alpha-amylase, EC 3.2.1.1
   Starch ⇌ Dextrin  (cytosol)

429. alpha-N-arabinofuranosidase, EC 3.2.1.55
   2 H2O + Arabinan ⇌ 3 L-Arabinose  (cytosol)

430. Salicin 6-phosphate glucohydrolase, EC 3.2.1.86
   H2O + Salicin-6P → D-glucose-6-phosphate + Saligenin  (cytosol)

431. xylan 1,4-beta-xylosidase, EC 3.2.1.37
   H2O + 1,4-beta-D-Xylan ⇌ Xylose  (cytosol)

432. dCMP deaminase (CMP), EC 3.5.4.12
   H2O + CMP + H+ → NH3 + UMP  (cytosol)

433. NAD kinase (GTP), EC 2.7.1.23
   NAD + GTP → NADP + GDP  (cytosol)

434. NAD kinase (dGTP), EC 2.7.1.23
   NAD + dGTP → NADP + dGDP  (cytosol)

435. NAD kinase (dTTP), EC 2.7.1.23
   NAD + TTP → NADP + dTDP  (cytosol)

436. cob(I)alamin adenosyltransferase, EC 2.5.1.17
   H2O + ATP + Cbl ⇌ Phosphate + PPi + Calomide  (cytosol)

437. Phosphatidylglycerol phosphate phosphatase (Ecoli), EC 3.1.3.27
   H2O + Phosphatidylglycerophosphate → Phosphate + H+ + Phospatidylglycerol (Ecoli)  (cytosol)

438. Phosphatidylserine decarboxylase (Ecoli), EC 4.1.1.65
   H+ + phosphatidylserine (Ecoli) → CO2 + Phosphatidylethanolamine (Ecoli)  (cytosol)

439. CDP-glycerol:poly(glycerophosphate) glycerophosphotransferase, EC 2.7.8.12
   45 CDPglycerol + N-Acetyl-beta-D-mannosaminyl-1,4-N-acetyl-D- glucosaminyldiphosphoundecaprenol → 45 CMP + Prenol-45n teichoic acid  (cytosol)

440. isoheptadecanoyl-phosphatidylserine decarboxylase, EC 4.1.1.65
   CO2 + Diisoheptadecanoylphosphatidylethanolamine → 2 H+ + Diisoheptadecanoylphosphatidylserine  (cytosol)

441. anteisoheptadecanoyl-phosphatidylserine decarboxylase, EC 4.1.1.65
   CO2 + Dianteisoheptadecanoylphosphatidylethanolamine → 2 H+ + Dianteisoheptadecanoylphosphatidylserine  (cytosol)

442. isotetradecanoyl-phosphatidylserine decarboxylase, EC 4.1.1.65
   CO2 + Diisotetradecanoylphosphatidylethanolamine → 2 H+ + Diisotetradecanoylphosphatidylserine  (cytosol)

443. isopentadecanoyl-phosphatidylserine decarboxylase, EC 4.1.1.65
   CO2 + Diisopentadecanoylphosphatidylethanolamine → 2 H+ + Diisopentadecanoylphosphatidylserine  (cytosol)

444. anteisopentadecanoyl-phosphatidylserine decarboxylase, EC 4.1.1.65
   CO2 + Dianteisopentadecanoylphosphatidylethanolamine → 2 H+ + Dianteisopentadecanoylphosphatidylserine  (cytosol)

445. isohexadecanoyl-phosphatidylserine decarboxylase, EC 4.1.1.65
   CO2 + Diisohexadecanoylphosphatidylethanolamine → 2 H+ + Diisohexadecanoylphosphatidylserine  (cytosol)

446. isoheptadecanoyl-Diacylglycerol kinase, EC 2.7.1.107
   ATP + 1,2-Diisoheptadecanoyl-sn-glycerol → ADP + 1,2-diisoheptadecanoyl-sn-glycerol 3-phosphate  (cytosol)

447. anteisoheptadecanoyl-Diacylglycerol kinase, EC 2.7.1.107
   ATP + 1,2-Dianteisoheptadecanoyl-sn-glycerol → ADP + 1,2-dianteisoheptadecanoyl-sn-glycerol 3-phosphate  (cytosol)

448. isotetradecanoyl-Diacylglycerol kinase, EC 2.7.1.107
   ATP + 1,2-Diisotetradecanoyl-sn-glycerol → ADP + 1,2-diisotetradecanoyl-sn-glycerol 3-phosphate  (cytosol)

449. isopentadecanoyl-Diacylglycerol kinase, EC 2.7.1.107
   ATP + 1,2-Diisopentadecanoyl-sn-glycerol → ADP + 1,2-diisopentadecanoyl-sn-glycerol 3-phosphate  (cytosol)

450. anteisopentadecanoyl-Diacylglycerol kinase, EC 2.7.1.107
   ATP + 1,2-Dianteisopentadecanoyl-sn-glycerol → ADP + 1,2-dianteisopentadecanoyl-sn-glycerol 3-phosphate  (cytosol)

451. isohexadecanoyl-Diacylglycerol kinase, EC 2.7.1.107
   ATP + 1,2-Diisohexadecanoyl-sn-glycerol → ADP + 1,2-diisohexadecanoyl-sn-glycerol 3-phosphate  (cytosol)

452. palmitoyl-lipoteichoic acid synthesis (n=24), linked, unsubstituted, EC 2.7.8.12
   24 CDPglycerol + Diglucosyl-1,2 dipalmitoylglycerol → 24 CMP + Palmitoyllipoteichoic acid (n=24), linked, unsubstituted  (cytosol)

453. myristoyl-lipoteichoic acid synthesis (n=24), linked, unsubstituted, EC 2.7.8.12
   24 CDPglycerol + Diglucosyl-1,2 dimyristoylglycerol → 24 CMP + Myristoyllipoteichoic acid (n=24), linked, unsubstituted  (cytosol)

454. stearoyl-lipoteichoic acid synthesis (n=24), linked, unsubstituted, EC 2.7.8.12
   24 CDPglycerol + Diglucosyl-1,2 distearoylglycerol → 24 CMP + Stearoyllipoteichoic acid (n=24), linked, unsubstituted  (cytosol)

455. isoheptadecanoyl-lipoteichoic acid synthesis (n=24), linked, unsubstituted, EC 2.7.8.12
   24 CDPglycerol + Diglucosyl-1,2 diisoheptadecanoylglycerol → 24 CMP + Isoheptadecanoyllipoteichoic acid (n=24), linked, unsubstituted  (cytosol)

456. anteisoheptadecanoyl-lipoteichoic acid synthesis (n=24), linked, unsubstituted, EC 2.7.8.12
   24 CDPglycerol + Diglucosyl-1,2 dianteisoheptadecanoylglycerol → 24 CMP + Anteisoheptadecanoyllipoteichoic acid (n=24), linked, unsubstituted  (cytosol)

457. isotetradecanoyl-lipoteichoic acid synthesis (n=24), linked, unsubstituted, EC 2.7.8.12
   24 CDPglycerol + Diglucosyl-1,2 diisotetradecanoylglycerol → 24 CMP + Isotetradecanoyllipoteichoic acid (n=24), linked, unsubstituted  (cytosol)

458. isopentadecanoyl-lipoteichoic acid synthesis (n=24), linked, unsubstituted, EC 2.7.8.12
   24 CDPglycerol + Diglucosyl-1,2 diisopentadecanoylglycerol → 24 CMP + Isopentadecanoyllipoteichoic acid (n=24), linked, unsubstituted  (cytosol)

459. anteisopentadecanoyl-lipoteichoic acid synthesis (n=24), linked, unsubstituted, EC 2.7.8.12
   24 CDPglycerol + Diglucosyl-1,2 dianteisopentadecanoylglycerol → 24 CMP + Anteisopentadecanoyllipoteichoic acid (n=24), linked, unsubstituted  (cytosol)

460. isohexadecanoyl-lipoteichoic acid synthesis (n=24), linked, unsubstituted, EC 2.7.8.12
   24 CDPglycerol + Diglucosyl-1,2 diisohexadecanoylglycerol → 24 CMP + Isohexadecanoyllipoteichoic acid (n=24), linked, unsubstituted  (cytosol)

461. S-Adenosyl-L-methionine:tRNA (guanine-N1-)-methyltransferase, EC 2.1.1.31
   S-Adenosyl-L-methionine + tRNA guanine → S-Adenosyl-homocysteine + H+ + tRNA containing N1-methylguanine  (cytosol)

462. S-Adenosyl-L-methionine:tRNA (guanine-N7-)-methyltransferase, EC 2.1.1.33
   S-Adenosyl-L-methionine + tRNA guanine → S-Adenosyl-homocysteine + tRNA containing N7-methylguanine  (cytosol)

463. rxn11599, EC 3.5.2.6
   H2O + Penicillin G → H+ + Benzylpenicilloic acid  (cytosol)

464. ferrochelatase
   Fe2+ + Protoporphyrin ⇌ Heme + 2 H+  (cytosol)

465. 3-Hydroxybutyryl-CoA-hydratase
   H2O + Crotonyl-CoA ⇌ 3-Hydroxybutyryl-CoA  (cytosol)

466. 3-Hydroxybutyryl-CoA-reductase
   NAD + 3-Hydroxybutyryl-CoA ⇌ NADH + H+ + Acetoacetyl-CoA  (cytosol)

467. ferredoxin-NADP reductase, EC 1.18.1.2
   NADP + H+ + ferrodoxin (reduced form 4:2) ⇌ NADPH + ferrodoxin (oxidized form 4:2)  (cytosol)

468. proline oxidase, EC 1.5.1.2
   L-Proline + Ubiquinone-8 → H+ + 1-Pyrroline-5-carboxylate + Ubiquinol-8  (cytosol)

469. Peptidoglycan subunit synthesis
   2 Undecaprenyl-diphospho-N-acetylmuramoyl--N-acetylglucosamine-L-ala-D-glu-meso-2-6-diaminopimeloyl-D-ala-D-ala → 2 H+ + 2 Bactoprenyl diphosphate + two linked disacharide pentapeptide murein units (uncrosslinked, middle of chain)  (cytosol)

470. [enzyme]-S-sulfanylcysteine:tRNA-uridine sulfurtransferase(ATP-hydrolysing), EC 2.8.1.4
   ATP + tRNA uridine + C15812 ⇌ PPi + AMP + C15811 + tRNA containing s2U  (cytosol)

471. cysteine synthase (Thiosulfate), EC 4.2.99.8, 2.5.1.47, 2.5.1.49
   H2S2O3 + O-Acetyl-L-serine + trdrd → Acetate + Sulfite + L-Cysteine + trdox  (cytosol)

472. peptide-methionine:thioredoxin-disulfide S-oxidoreductase, EC 1.8.4.12
   H2O + trdox + Peptide-L-methionine ⇌ trdrd + Peptide-L-methionine (R)-S-oxide  (cytosol)

473. 2'-Deoxyribonucleoside triphosphate:oxydized-thioredoxin, EC 1.17.4.2
   Ribonucleoside triphosphate + trdrd → H2O + 2'-Deoxyribonucleoside triphosphate + trdox  (cytosol)